Metabolic pathways - Acididesulfobacillus acetoxydans (part 5 of 7)
KEGG pathway aacx01100
Organism: Acididesulfobacillus acetoxydans (Prokaryotes > Bacteria > Clostridia > Acididesulfobacillus)
Projected from a reference pathway through KEGG orthologs, so not all of it need apply to this organism.

## Further reactions
  Cadaverine <=> 5-Aminopentanal. Cadaverine + 2-Oxoglutarate <=> 5-Aminopentanal + L-Glutamate (R12214, EC 2.6.1.82). Catalysed by putrescine aminotransferase: DEACI_4216.
  Thiamin monophosphate <=> Thiamine. Thiamin monophosphate + H2O <=> Thiamine + Orthophosphate (R02135, EC 3.1.3.100). Catalysed by ribosome biogenesis GTPase / thiamine phosphate phosphatase: DEACI_3430.
  Thiamine <=> Thiamin diphosphate. ATP + Thiamine <=> AMP + Thiamin diphosphate (R00619, EC 2.7.6.2). Catalysed by thiamine pyrophosphokinase: DEACI_3428.
  UDP-2,4-diacetamido-2,4,6-trideoxy-beta-L-idose <=> UDP-2,4-diacetamido-2,4,6-trideoxy-beta-L-gulose (R12563, EC 5.1.3.-). Catalysed by UDP-2,4-diacetamido-2,4,6-trideoxy-beta-L-idose 2-epimerase: DEACI_3998.
  2-trans,6-trans-Farnesal <=> Farnesoic acid. 2-trans,6-trans-Farnesal + NAD+ + H2O <=> Farnesoic acid + NADH + H+ (R08146, EC 1.2.1.3). Catalysed by aldehyde dehydrogenase (NAD+): DEACI_0771.
  5,6-Dihydrouracil <=> 3-Ureidopropionate. 5,6-Dihydrouracil + H2O <=> 3-Ureidopropionate (R02269, EC 3.5.2.2). Catalysed by dihydropyrimidinase: DEACI_3808.
  (R)-5,6-Dihydrothymine <=> (R)-3-Ureidoisobutyrate. (R)-5,6-Dihydrothymine + H2O <=> (R)-3-Ureidoisobutyrate (R03055, EC 3.5.2.2). Catalysed by dihydropyrimidinase: DEACI_3808.
  Dethiobiotin <=> Biotin. Dethiobiotin + Sulfur donor + 2 S-Adenosyl-L-methionine + 2 e- + 2 H+ <=> Biotin + 2 L-Methionine + 2 5'-Deoxyadenosine (R01078, EC 2.8.1.6). Catalysed by biotin synthase: DEACI_0592, DEACI_0826, DEACI_4105.
  L-Threonine <=> 2-Oxobutanoate. L-Threonine <=> 2-Oxobutanoate + Ammonia (R00996, EC 4.3.1.19). Catalysed by threonine dehydratase: DEACI_0163.
  7,8-Dihydroneopterin 3'-triphosphate <=> 6-Pyruvoyltetrahydropterin. 7,8-Dihydroneopterin 3'-triphosphate <=> 6-Pyruvoyltetrahydropterin + Triphosphate (R04286, EC 4.2.3.12). Catalysed by 6-pyruvoyltetrahydropterin/6-carboxytetrahydropterin synthase: DEACI_2677.
  (2S)-3-Sulfolactaldehyde <=> (S)-3-Sulfolactate. (2S)-3-Sulfolactaldehyde + NADP+ + H2O <=> (S)-3-Sulfolactate + NADPH + H+ (R11678, EC 1.2.1.97). Catalysed by 3-sulfolactaldehyde dehydrogenase: DEACI_3257.
  Ammonia <=> L-Glutamine. ATP + L-Glutamate + Ammonia <=> ADP + Orthophosphate + L-Glutamine (R00253, EC 6.3.1.2). Catalysed by glutamine synthetase: DEACI_1897, DEACI_1898.
  (2R)-O-Phospho-3-sulfolactate <=> (2R)-3-Sulfolactate. (2R)-O-Phospho-3-sulfolactate + H2O <=> (2R)-3-Sulfolactate + Orthophosphate (R05789, EC 3.1.3.71). Catalysed by 2-phosphosulfolactate phosphatase: DEACI_3680.
  L-Arginine <=> L-Ornithine + Urea. L-Arginine + H2O <=> L-Ornithine + Urea (R00551, EC 3.5.3.1). Catalysed by arginase: DEACI_0853.
  D-Glyceraldehyde <=> D-Glycerate. D-Glyceraldehyde + H2O + Oxidized ferredoxin <=> D-Glycerate + H+ + Reduced ferredoxin (R08571, EC 1.2.7.5). Catalysed by aldehyde:ferredoxin oxidoreductase: DEACI_1279, DEACI_1737, DEACI_3336, DEACI_4211.
  Propanoyl-CoA <=> Propenoyl-CoA. Electron-transferring flavoprotein + Propanoyl-CoA <=> Reduced electron-transferring flavoprotein + Propenoyl-CoA (R04432, EC 1.3.8.1). Catalysed by butyryl-CoA dehydrogenase: DEACI_1189.
  3-Oxopropanoate <=> Acetyl-CoA. 3-Oxopropanoate + CoA + NAD+ <=> Acetyl-CoA + CO2 + NADH + H+ (R00705, EC 1.2.1.18, 1.2.1.27). Catalysed by malonate-semialdehyde dehydrogenase (acetylating) / methylmalonate-semialdehyde dehydrogenase: DEACI_1228, DEACI_1465.
  3-Oxopropanoate <=> Acetyl-CoA. 3-Oxopropanoate + CoA + NADP+ <=> Acetyl-CoA + CO2 + NADPH + H+ (R00706, EC 1.2.1.18). Catalysed by malonate-semialdehyde dehydrogenase (acetylating) / methylmalonate-semialdehyde dehydrogenase: DEACI_1228, DEACI_1465.
  Ascorbate <=> L-Ascorbate 6-phosphate. Protein N(pi)-phospho-L-histidine + Ascorbate <=> Protein histidine + L-Ascorbate 6-phosphate (R07671, EC 2.7.1.194). Catalysed by ascorbate PTS system EIIA or EIIAB component: DEACI_3840; ascorbate PTS system EIIB component: DEACI_3839; ascorbate PTS system EIIC component: DEACI_3838.
  L-Ribulose 5-phosphate <=> D-Xylulose 5-phosphate (R05850, EC 5.1.3.4). Catalysed by L-ribulose-5-phosphate 4-epimerase: DEACI_1454.
  Trimethylamine <=> 2-(Methylthio)ethanesulfonate. Trimethylamine + Coenzyme M <=> 2-(Methylthio)ethanesulfonate + Dimethylamine (R09124, EC 2.1.1.250). Catalysed by trimethylamine---corrinoid protein Co-methyltransferase: DEACI_1678, DEACI_4241.
  (GalNAc)2 (GlcA)1 (S)1 <=> DWA-2. G13043 + H2O <=> DWA-2 + N-Acetylgalactosamine (R07824, EC 3.2.1.35). Catalysed by hyaluronoglucosaminidase: DEACI_2673.
  L-Serine <=> Pyruvate. L-Serine <=> Pyruvate + Ammonia (R00220, EC 4.3.1.17, 4.3.1.19). Catalysed by L-serine dehydratase: DEACI_3422, DEACI_3423; threonine dehydratase: DEACI_0163.
  3-Aminopropanal <=> beta-Alanine. 3-Aminopropanal + NAD+ + H2O <=> beta-Alanine + NADH + H+ (R00904, EC 1.2.1.3). Catalysed by aldehyde dehydrogenase (NAD+): DEACI_0771.
  UDP-N-acetyl-alpha-D-glucosamine <=> UDP-N-acetyl-2-amino-2-deoxy-D-glucuronate. UDP-N-acetyl-alpha-D-glucosamine + 2 NAD+ + H2O <=> UDP-N-acetyl-2-amino-2-deoxy-D-glucuronate + 2 NADH + 2 H+ (R00421, EC 1.1.1.136). Catalysed by UDP-N-acetyl-D-glucosamine dehydrogenase: DEACI_0263.
  UDP-2,3-diacetamido-2,3-dideoxy-alpha-D-glucuronate <=> UDP-2,3-diacetamido-2,3-dideoxy-alpha-D-mannuronate (R09600, EC 5.1.3.23). Catalysed by UDP-GlcNAc3NAcA epimerase: DEACI_0260.
  Decaprenol phosphate + UDP-N-acetyl-D-glucosamine <=> GlcNAc-pyrophosphoryldecaprenol. UDP-N-acetyl-D-glucosamine + Decaprenol phosphate <=> UMP + GlcNAc-pyrophosphoryldecaprenol (R12075, EC 2.7.8.35). Catalysed by UDP-GlcNAc:undecaprenyl-phosphate/decaprenyl-phosphate GlcNAc-1-phosphate transferase: DEACI_2953.
  N4-Acetylaminobutanal <=> 4-Acetamidobutanoate. N4-Acetylaminobutanal + NAD+ + H2O <=> 4-Acetamidobutanoate + NADH + H+ (R05050, EC 1.2.1.3). Catalysed by aldehyde dehydrogenase (NAD+): DEACI_0771.
  3'-Phosphoadenylyl sulfate <=> Sulfite. Thioredoxin + 3'-Phosphoadenylyl sulfate <=> Thioredoxin disulfide + Sulfite + Adenosine 3',5'-bisphosphate (R02021, EC 1.8.4.8). Catalysed by phosphoadenosine phosphosulfate reductase: DEACI_3938.
  Sulfite <=> Hydrogen sulfide. Hydrogen sulfide + 3 NADP+ + 3 H2O <=> Sulfite + 3 NADPH + 3 H+ (R00858, EC 1.8.1.2). Catalysed by anaerobic sulfite reductase subunit C: DEACI_4027; anaerobic sulfite reductase subunit A: DEACI_4025; anaerobic sulfite reductase subunit B: DEACI_4026.
  Benzoyl-CoA <=> Cyclohexa-1,5-diene-1-carbonyl-CoA. Benzoyl-CoA + Reduced ferredoxin + 2 ATP + 2 H2O <=> Cyclohexa-1,5-diene-1-carbonyl-CoA + Oxidized ferredoxin + 2 Orthophosphate + 2 ADP (R02451, EC 1.3.7.8). Catalysed by benzoyl-CoA reductase subunit C: DEACI_1765; benzoyl-CoA reductase subunit B: DEACI_1766; benzoyl-CoA reductase subunit A: DEACI_1769; benzoyl-CoA reductase subunit D: DEACI_1767.
  1-Acyl-sn-glycerol 3-phosphate <=> Phosphatidate. Phosphatidate + CoA <=> 1-Acyl-sn-glycerol 3-phosphate + Acyl-CoA (R02241, EC 2.3.1.51). Catalysed by 1-acyl-sn-glycerol-3-phosphate acyltransferase: DEACI_2705.
  Octanoyl-[acp] <=> [Glycine cleavage system H]-N6-octanoyl-L-lysine. Octanoyl-[acp] + Glycine cleavage system H <=> [Glycine cleavage system H]-N6-octanoyl-L-lysine + Acyl-carrier protein (R12428, EC 2.3.1.181). Catalysed by lipoyl(octanoyl) transferase: DEACI_3681.
  2,5-Dioxopentanoate <=> 2-Oxoglutarate. 2,5-Dioxopentanoate + NADP+ + H2O <=> 2-Oxoglutarate + NADPH + H+ (R00264, EC 1.2.1.3). Catalysed by aldehyde dehydrogenase (NAD+): DEACI_0771.
  (S)-1-Pyrroline-5-carboxylate <=> L-Proline. L-Proline + NAD+ <=> (S)-1-Pyrroline-5-carboxylate + NADH + H+ (R01248, EC 1.5.1.2). Catalysed by pyrroline-5-carboxylate reductase: DEACI_2337.
  4-Amino-5-hydroxymethyl-2-methylpyrimidine <=> 4-Amino-2-methyl-5-(phosphooxymethyl)pyrimidine. ATP + 4-Amino-5-hydroxymethyl-2-methylpyrimidine <=> ADP + 4-Amino-2-methyl-5-(phosphooxymethyl)pyrimidine (R03471, EC 2.7.1.49). Catalysed by hydroxymethylpyrimidine/phosphomethylpyrimidine kinase: DEACI_1733.
  alpha-D-Glucose 6-phosphate <=> D-Glucose 1-phosphate. D-Glucose 1-phosphate <=> alpha-D-Glucose 6-phosphate (R00959, EC 5.4.2.2). Catalysed by phosphoglucomutase: DEACI_2489; phosphomannomutase / phosphoglucomutase: DEACI_0887.
  L-Ornithine <=> D-Ornithine (R00672, EC 5.1.1.10, 5.1.1.12). Catalysed by ornithine racemase: DEACI_0852, DEACI_4184; amino-acid racemase: DEACI_2039, DEACI_3360.
  L-Arogenate <=> L-Phenylalanine. L-Arogenate <=> L-Phenylalanine + H2O + CO2 (R00691, EC 4.2.1.51). Catalysed by prephenate dehydratase: DEACI_1728; chorismate mutase / prephenate dehydratase: DEACI_1028.
  N,N'-Diacetyllegionaminate <=> CMP-N,N'-diacetyllegionaminate. CTP + N,N'-Diacetyllegionaminate <=> CMP-N,N'-diacetyllegionaminate + Diphosphate (R10182, EC 2.7.7.82). Catalysed by CMP-N,N'-diacetyllegionaminic acid synthase: DEACI_3995.
  CO <=> Acetyl-CoA. Acetyl-CoA + Tetrahydrosarcinapterin <=> CoA + 5-Methyl-H4SPT + CO (R10219). Catalysed by acetyl-CoA decarbonylase/synthase, CODH/ACS complex subunit delta: DEACI_2515; acetyl-CoA decarbonylase/synthase, CODH/ACS complex subunit gamma: DEACI_2513.
  Nitrate <=> Nitrite. Nitrate + Hydroquinone <=> Nitrite + Quinone + H2O (R09497, EC 1.7.5.1). Catalysed by nitrate reductase / nitrite oxidoreductase, alpha subunit: DEACI_1355; nitrate reductase / nitrite oxidoreductase, beta subunit: DEACI_1356; nitrate reductase gamma subunit: DEACI_1358, DEACI_1610.
  UDP-N-acetyl-alpha-D-glucosamine <=> UDP-N-acetyl-D-mannosamine (R00420, EC 5.1.3.14). Catalysed by UDP-N-acetylglucosamine 2-epimerase (non-hydrolysing): DEACI_0363, DEACI_0992.
  Hexadecanoic acid <=> Palmitoyl-CoA. ATP + Hexadecanoic acid + CoA <=> AMP + Palmitoyl-CoA + Diphosphate (R01280, EC 6.2.1.3). Catalysed by long-chain-fatty-acid---CoA ligase: DEACI_1789, DEACI_1854, DEACI_1873, DEACI_2301.
  Ubiquinone + NADH + H+ => Ubiquinol + NAD+. Ubiquinone + NADH + H+ + 4 H+ <=> Ubiquinol + NAD+ + 4 H+ (R11945, EC 7.1.1.2). Catalysed by NADH-quinone oxidoreductase subunit A: DEACI_3383; NADH-quinone oxidoreductase subunit B: DEACI_3382; NADH-quinone oxidoreductase subunit C: DEACI_3381; NADH-quinone oxidoreductase subunit D: DEACI_3380; NADH-quinone oxidoreductase subunit E: DEACI_1374, DEACI_3190; NADH-quinone oxidoreductase subunit F: DEACI_1375, DEACI_3189; NADH-quinone oxidoreductase subunit G: DEACI_3188; NADH-quinone oxidoreductase subunit H: DEACI_3379; NADH-quinone oxidoreductase subunit I: DEACI_3378; NADH-quinone oxidoreductase subunit J: DEACI_3377; NADH-quinone oxidoreductase subunit K: DEACI_3376; NADH-quinone oxidoreductase subunit L: DEACI_3375; NADH-quinone oxidoreductase subunit M: DEACI_3374; NADH-quinone oxidoreductase subunit N: DEACI_3373.
  D-Ribose 5-phosphate <=> 5-Phospho-alpha-D-ribose 1-diphosphate. ATP + D-Ribose 5-phosphate <=> AMP + 5-Phospho-alpha-D-ribose 1-diphosphate (R01049, EC 2.7.6.1). Catalysed by ribose-phosphate pyrophosphokinase: DEACI_0526.
  Plastoquinol + Oxidized plastocyanin => Plastoquinone + Reduced plastocyanin. Plastoquinol + 2 Oxidized plastocyanin + 2 H+ <=> Plastoquinone + 2 Reduced plastocyanin + 4 H+ (R03817, EC 7.1.1.6). Catalysed by cytochrome b6-f complex iron-sulfur subunit: DEACI_0630, DEACI_0718.
  D-Ribose 5-phosphate + D-Glyceraldehyde 3-phosphate + L-Glutamine <=> Pyridoxal phosphate. D-Ribose 5-phosphate + D-Glyceraldehyde 3-phosphate + L-Glutamine <=> Pyridoxal phosphate + L-Glutamate + 3 H2O + Orthophosphate (R10089, EC 4.3.3.6). Catalysed by pyridoxal 5'-phosphate synthase pdxS subunit: DEACI_0475; pyridoxal 5'-phosphate synthase pdxT subunit: DEACI_0476.
  2-Oxoadipate <=> Glutaryl-CoA. 2-Oxoadipate + CoA + NAD+ <=> Glutaryl-CoA + CO2 + NADH + H+ (R01933, EC 1.2.1.-). Catalysed by dihydrolipoyl dehydrogenase: DEACI_3728.
  Malonyl-[acyl-carrier protein] + Hexadecanoyl-[acp] <=> 3-Oxostearoyl-[acp]. Hexadecanoyl-[acp] + Malonyl-[acyl-carrier protein] <=> 3-Oxostearoyl-[acp] + Acyl-carrier protein + CO2 (R07762, EC 2.3.1.179). Catalysed by 3-oxoacyl-[acyl-carrier-protein] synthase II: DEACI_2661, DEACI_3403.
  3-Oxostearoyl-[acp] <=> (3R)-3-Hydroxyoctadecanoyl-[acyl-carrier protein]. 3-Oxostearoyl-[acp] + NADPH + H+ <=> (3R)-3-Hydroxyoctadecanoyl-[acyl-carrier protein] + NADP+ (R07763, EC 1.1.1.100). Catalysed by 3-oxoacyl-[acyl-carrier protein] reductase: DEACI_1762, DEACI_3406, DEACI_3474.
  (3R)-3-Hydroxyoctadecanoyl-[acyl-carrier protein] <=> (2E)-Octadecenoyl-[acp]. (3R)-3-Hydroxyoctadecanoyl-[acyl-carrier protein] <=> (2E)-Octadecenoyl-[acp] + H2O (R07764, EC 2.3.1.-, 4.2.1.-). Catalysed by 3-hydroxyacyl-[acyl-carrier-protein] dehydratase: DEACI_0341.
  (2E)-Octadecenoyl-[acp] <=> Octadecanoyl-[acyl-carrier protein]. (2E)-Octadecenoyl-[acp] + NADH + H+ <=> Octadecanoyl-[acyl-carrier protein] + NAD+ (R07765, EC 1.3.1.9). Catalysed by enoyl-[acyl-carrier protein] reductase II: DEACI_3408.
  Octanoic acid <=> [Lipoyl-carrier protein E2]-N6-octanoyl-L-lysine. ATP + Octanoic acid + Lipoyl-carrier protein E2 <=> [Lipoyl-carrier protein E2]-N6-octanoyl-L-lysine + AMP + Diphosphate (R12429, EC 6.3.1.20). Catalysed by lipoate---protein ligase: DEACI_2204.
  Retinol <=> Retinal. Retinol + NAD+ <=> Retinal + NADH + H+ (R02124, EC 1.1.1.1). Catalysed by alcohol dehydrogenase: DEACI_1772.
  CoA <=> Acyl-carrier protein. CoA + Apo-[acyl-carrier protein] <=> Adenosine 3',5'-bisphosphate + Acyl-carrier protein (R01625, EC 2.7.8.7). Catalysed by holo-[acyl-carrier protein] synthase: DEACI_1337.
  Acetoacetyl-CoA <=> Acetoacetate. ATP + Acetoacetate + CoA <=> AMP + Diphosphate + Acetoacetyl-CoA (R01357, EC 6.2.1.16). Catalysed by acetoacetyl-CoA synthetase: DEACI_0118.
  Acetoacetyl-CoA <=> (S)-3-Hydroxybutanoyl-CoA. (S)-3-Hydroxybutanoyl-CoA + NADP+ <=> Acetoacetyl-CoA + NADPH + H+ (R01976, EC 1.1.1.157). Catalysed by 3-hydroxybutyryl-CoA dehydrogenase: DEACI_1187, DEACI_1788, DEACI_1864, DEACI_1874.
  3-Oxopropanoate <=> beta-Alanine. beta-Alanine + 2-Oxoglutarate <=> 3-Oxopropanoate + L-Glutamate (R00908, EC 2.6.1.19). Catalysed by 4-aminobutyrate aminotransferase / (S)-3-amino-2-methylpropionate transaminase / 5-aminovalerate transaminase: DEACI_1699, DEACI_3258, DEACI_4212.
  Propanoyl-CoA <=> Propanoyl phosphate. Propanoyl-CoA + Orthophosphate <=> Propanoyl phosphate + CoA (R00921, EC 2.3.1.8). Catalysed by putative phosphotransacetylase: DEACI_1967, DEACI_2860, DEACI_3678.
  Propanoyl-CoA <=> 2-Methylacetoacetyl-CoA. Propanoyl-CoA + Acetyl-CoA <=> CoA + 2-Methylacetoacetyl-CoA (R00927, EC 2.3.1.16). Catalysed by acetyl-CoA acyltransferase: DEACI_1776, DEACI_1943, DEACI_2299.
  2,5-Dichloro-4-oxohex-2-enedioate <=> 2,5-Dichloro-carboxymethylenebut-2-en-4-olide. 2,5-Dichloro-carboxymethylenebut-2-en-4-olide + H2O <=> 2,5-Dichloro-4-oxohex-2-enedioate (R06835, EC 3.1.1.45). Catalysed by carboxymethylenebutenolidase: DEACI_1151.
  Fumarate <=> L-Aspartate. L-Aspartate <=> Fumarate + Ammonia (R00490, EC 4.3.1.1). Catalysed by aspartate ammonia-lyase: DEACI_0064.
  L-Glutamate <=> L-Glutamine. L-Glutamine + H2O <=> L-Glutamate + Ammonia (R00256, EC 6.3.5.5). Catalysed by carbamoyl-phosphate synthase large subunit: DEACI_0932, DEACI_3669; carbamoyl-phosphate synthase small subunit: DEACI_0931, DEACI_3670.
  L-Glutamate <=> D-Glutamate (R00260, EC 5.1.1.3). Catalysed by glutamate racemase: DEACI_0132.
  2-Oxoglutarate <=> L-Glutamate. 2 L-Glutamate + NADP+ <=> L-Glutamine + 2-Oxoglutarate + NADPH + H+ (R00114, EC 1.4.1.13). Catalysed by glutamate synthase (NADPH) small chain: DEACI_2795.
  L-Glutamate <=> (S)-1-Pyrroline-5-carboxylate. (S)-1-Pyrroline-5-carboxylate + NAD+ + 2 H2O <=> L-Glutamate + NADH + H+ (R00707, EC 1.2.1.88). Catalysed by 1-pyrroline-5-carboxylate dehydrogenase: DEACI_1914.
  2-Oxoglutarate <=> L-Glutamate. L-Glutamate + NAD+ + H2O <=> 2-Oxoglutarate + Ammonia + NADH + H+ (R00243, EC 1.4.1.2, 1.4.1.3). Catalysed by glutamate dehydrogenase: DEACI_4213; glutamate dehydrogenase (NAD(P)+): DEACI_2196.
  (4R)-4-Hydroxy-2-oxoglutarate <=> L-erythro-4-Hydroxyglutamate. L-erythro-4-Hydroxyglutamate + 2-Oxoglutarate <=> (4R)-4-Hydroxy-2-oxoglutarate + L-Glutamate (R05052, EC 2.6.1.1). Catalysed by aspartate aminotransferase: DEACI_2141.
  L-erythro-4-Hydroxyglutamate <=> L-1-Pyrroline-3-hydroxy-5-carboxylate. L-1-Pyrroline-3-hydroxy-5-carboxylate + NAD+ + 2 H2O <=> L-erythro-4-Hydroxyglutamate + NADH + H+ (R04444, EC 1.2.1.88). Catalysed by 1-pyrroline-5-carboxylate dehydrogenase: DEACI_1914.
  L-erythro-4-Hydroxyglutamate <=> L-1-Pyrroline-3-hydroxy-5-carboxylate. L-1-Pyrroline-3-hydroxy-5-carboxylate + NADP+ + 2 H2O <=> L-erythro-4-Hydroxyglutamate + NADPH + H+ (R04445, EC 1.2.1.88). Catalysed by 1-pyrroline-5-carboxylate dehydrogenase: DEACI_1914.
  L-erythro-4-Hydroxyglutamate <=> L-4-Hydroxyglutamate semialdehyde. L-erythro-4-Hydroxyglutamate + NADH + H+ <=> L-4-Hydroxyglutamate semialdehyde + NAD+ + H2O (R05051, EC 1.2.1.88). Catalysed by 1-pyrroline-5-carboxylate dehydrogenase: DEACI_1914.
  (4R)-4-Hydroxy-2-oxoglutarate <=> L-erythro-4-Hydroxyglutamate. D-Aspartate + (4R)-4-Hydroxy-2-oxoglutarate <=> Oxaloacetate + L-erythro-4-Hydroxyglutamate (R05053, EC 2.6.1.21). Catalysed by D-alanine transaminase: DEACI_1706.
  Glyoxylate <=> Glycolate. Glycolate + Acceptor <=> Glyoxylate + Reduced acceptor (R00476, EC 1.1.99.14). Catalysed by glycolate dehydrogenase FAD-linked subunit: DEACI_0105, DEACI_0106; glycolate dehydrogenase iron-sulfur subunit: DEACI_0107, DEACI_2624.
  Glycolaldehyde <=> Glycolate. Glycolaldehyde + NAD+ + H2O <=> Glycolate + NADH + H+ (R01333, EC 1.2.1.21). Catalysed by lactaldehyde dehydrogenase / glycolaldehyde dehydrogenase: DEACI_1983.
  Glycine <=> L-2-Amino-3-oxobutanoic acid. Acetyl-CoA + Glycine <=> CoA + L-2-Amino-3-oxobutanoic acid (R00371, EC 2.3.1.29). Catalysed by glycine C-acetyltransferase: DEACI_1361.
  Glycine <=> L-Threonine. L-Threonine <=> Glycine + Acetaldehyde (R00751, EC 4.1.2.48). Catalysed by threonine aldolase: DEACI_3103.
  Ammonia <=> Hydroxylamine. Ammonia + NAD+ + H2O <=> Hydroxylamine + NADH + H+ (R00143, EC 1.7.99.1). Catalysed by hydroxylamine reductase: DEACI_0275.
  Ammonia <=> Carbamoyl phosphate. ATP + Ammonia + HCO3- <=> ADP + Carbamoyl phosphate + H2O (R00150, EC 2.7.2.2). Catalysed by carbamate kinase: DEACI_1602, DEACI_3809.
  Acetate <=> Acetyl adenylate. ATP + Acetate <=> Diphosphate + Acetyl adenylate (R00316, EC 6.2.1.1). Catalysed by acetyl-CoA synthetase: DEACI_1730, DEACI_1731, DEACI_2845.
  Acetyl adenylate <=> Acetyl-CoA. Acetyl adenylate + CoA <=> AMP + Acetyl-CoA (R00236, EC 6.2.1.1). Catalysed by acetyl-CoA synthetase: DEACI_1730, DEACI_1731, DEACI_2845.
  Acetaldehyde <=> Acetate. Acetaldehyde + NAD+ + H2O <=> Acetate + NADH + H+ (R00710, EC 1.2.1.3). Catalysed by aldehyde dehydrogenase (NAD+): DEACI_0771.
  (S)-Lactate <=> Lactoyl-CoA. Lactoyl-CoA + Propanoate <=> (S)-Lactate + Propanoyl-CoA (R01449, EC 2.8.3.1). Catalysed by propionate CoA-transferase: DEACI_3475.
  (S)-Lactate <=> (R)-Lactate (R01450, EC 5.1.2.1). Catalysed by lactate racemase: DEACI_1990, DEACI_2831, DEACI_3879, DEACI_3906.
  Methylglyoxal <=> Pyruvate. Methylglyoxal + NAD+ + H2O <=> Pyruvate + NADH + H+ (R00203, EC 1.2.1.22). Catalysed by lactaldehyde dehydrogenase / glycolaldehyde dehydrogenase: DEACI_1983.
  Pyruvate <=> (S)-Lactate. (S)-Lactate + NAD+ <=> Pyruvate + NADH + H+ (R00703, EC 1.1.1.27). Catalysed by L-lactate dehydrogenase: DEACI_2985.
  Pyruvate <=> L-Cysteine. L-Cysteine + H2O <=> Hydrogen sulfide + Pyruvate + Ammonia (R00782, EC 4.4.1.13). Catalysed by cysteine-S-conjugate beta-lyase: DEACI_2289.
  L-Cystine <=> Thiocysteine. L-Cystine + H2O <=> Pyruvate + Ammonia + Thiocysteine (R02408, EC 4.4.1.13). Catalysed by cysteine-S-conjugate beta-lyase: DEACI_2289.
  L-Cysteate <=> 3-Sulfopyruvate. L-Cysteate + 2-Oxoglutarate <=> 3-Sulfopyruvate + L-Glutamate (R02433, EC 2.6.1.1). Catalysed by aspartate aminotransferase: DEACI_2141.
  Pyruvate <=> D-Alanine. D-Alanine + 2-Oxoglutarate <=> Pyruvate + D-Glutamate (R01148, EC 2.6.1.21). Catalysed by D-alanine transaminase: DEACI_1706.
  D-Alanine <=> D-Alanyl-D-alanine. ATP + 2 D-Alanine <=> ADP + Orthophosphate + D-Alanyl-D-alanine (R01150, EC 6.3.2.4). Catalysed by D-alanine-D-alanine ligase: DEACI_2614.
  D-Alanine <=> O-D-Alanyl-poly(ribitol phosphate). ATP + D-Alanine + Poly(ribitol phosphate) <=> AMP + Diphosphate + O-D-Alanyl-poly(ribitol phosphate) (R02718, EC 6.1.1.13). Catalysed by D-alanine--poly(phosphoribitol) ligase subunit 1: DEACI_2972; D-alanine--poly(phosphoribitol) ligase subunit 2: DEACI_2969.
  Pyruvate <=> D-Alanine. D-Amino acid + Pyruvate <=> 2-Oxo acid + D-Alanine (R01344, EC 2.6.1.21). Catalysed by D-alanine transaminase: DEACI_1706.
  L-Cysteine <=> D-Cysteine (R00903, EC 5.1.1.10). Catalysed by amino-acid racemase: DEACI_2039, DEACI_3360.
  3-Sulfinylpyruvate <=> 3-Sulfino-L-alanine. 3-Sulfino-L-alanine + 2-Oxoglutarate <=> 3-Sulfinylpyruvate + L-Glutamate (R02619, EC 2.6.1.1). Catalysed by aspartate aminotransferase: DEACI_2141.
  L-Cysteine + [Enzyme]-cysteine <=> [Enzyme]-S-sulfanylcysteine. [Enzyme]-cysteine + L-Cysteine <=> [Enzyme]-S-sulfanylcysteine + L-Alanine (R07460, EC 2.8.1.7). Catalysed by cysteine desulfurase: DEACI_2211, DEACI_3933.
  3-Sulfino-L-alanine <=> Hypotaurine. 3-Sulfino-L-alanine <=> Hypotaurine + CO2 (R02466, EC 4.1.1.15). Catalysed by glutamate decarboxylase: DEACI_2571.
  Taurine <=> L-Cysteate. L-Cysteate <=> Taurine + CO2 (R01682, EC 4.1.1.15). Catalysed by glutamate decarboxylase: DEACI_2571.
  Taurine <=> Sulfoacetaldehyde. Taurine + Pyruvate <=> Sulfoacetaldehyde + L-Alanine (R05652, EC 2.6.1.77). Catalysed by taurine-pyruvate aminotransferase: DEACI_1230.
  Mercaptopyruvate <=> L-Cysteine. L-Cysteine + 2-Oxoglutarate <=> Mercaptopyruvate + Glutamate (R00896, EC 2.6.1.1). Catalysed by aspartate aminotransferase: DEACI_2141.
  Phosphoenolpyruvate <=> Pyruvate. Nucleoside triphosphate + Pyruvate <=> NDP + Phosphoenolpyruvate (R02320, EC 2.7.1.40). Catalysed by pyruvate kinase: DEACI_2592.
  Oxaloacetate <=> L-Aspartate. L-Aspartate + H2O + Oxygen <=> Oxaloacetate + Ammonia + Hydrogen peroxide (R00357, EC 1.4.3.16). Catalysed by L-aspartate oxidase: DEACI_0555.
  Oxaloacetate <=> Pyruvate. Oxaloacetate + 2 Sodium cation <=> Pyruvate + CO2 + 2 Sodium cation (R12212, EC 7.2.4.2). Catalysed by oxaloacetate decarboxylase (Na+ extruding) subunit alpha: DEACI_2804.
  N,N-Dimethylglycine <=> Betaine. Betaine + Co(I) corrinoid protein <=> N,N-Dimethylglycine + Methyl-Co(III) corrinoid protein (R12787, EC 2.1.1.376). Catalysed by glycine betaine---corrinoid protein Co-methyltransferase: DEACI_1208, DEACI_1210, DEACI_1255, DEACI_1256, DEACI_1266, DEACI_1268, DEACI_1278, DEACI_1681, DEACI_4248.
  L-Threonine <=> L-Threonine O-3-phosphate. L-Threonine + ATP <=> L-Threonine O-3-phosphate + ADP (R06531, EC 2.7.1.177). Catalysed by L-threonine kinase: DEACI_2584.
  L-Threonine O-3-phosphate <=> D-1-Aminopropan-2-ol O-phosphate. L-Threonine O-3-phosphate <=> D-1-Aminopropan-2-ol O-phosphate + CO2 (R06530, EC 4.1.1.81). Catalysed by threonine-phosphate decarboxylase: DEACI_2585.
  2-Oxoglutarate <=> Succinyl-CoA. 2-Oxoglutarate + CoA + NAD+ <=> Succinyl-CoA + CO2 + NADH + H+ (R08549, EC 1.2.1.105). Catalysed by dihydrolipoyl dehydrogenase: DEACI_3728.
  L-Glutamine <=> D-Glutamine (R00579, EC 5.1.1.10). Catalysed by amino-acid racemase: DEACI_2039, DEACI_3360.
  5'-Methylthioadenosine <=> 5'-S-Methyl-5'-thioinosine. 5'-Methylthioadenosine + H2O <=> 5'-S-Methyl-5'-thioinosine + Ammonia (R09660, EC 3.5.4.31). Catalysed by 5-methylthioadenosine/S-adenosylhomocysteine deaminase: DEACI_1702, DEACI_3397.
  4-Hydroxybutanoic acid <=> 4-Hydroxybutyryl-CoA. 4-Hydroxybutanoic acid + Acetyl-CoA <=> 4-Hydroxybutyryl-CoA + Acetate (R05336, EC 2.8.3.-). Catalysed by 4-hydroxybutyrate CoA-transferase: DEACI_0208.
  2-Methylpropanoyl-CoA <=> 2-Methylprop-2-enoyl-CoA. 2-Methylpropanoyl-CoA + Acceptor <=> 2-Methylprop-2-enoyl-CoA + Reduced acceptor (R02661, EC 1.3.8.1). Catalysed by butyryl-CoA dehydrogenase: DEACI_1189.
  (S)-Methylmalonate semialdehyde <=> Propanoyl-CoA. (S)-Methylmalonate semialdehyde + CoA + NAD+ <=> Propanoyl-CoA + CO2 + NADH + H+ (R00935, EC 1.2.1.27). Catalysed by malonate-semialdehyde dehydrogenase (acetylating) / methylmalonate-semialdehyde dehydrogenase: DEACI_1228, DEACI_1465.
  (S)-Methylmalonate semialdehyde <=> Methylmalonate. (S)-Methylmalonate semialdehyde + NAD+ + H2O <=> Methylmalonate + NADH + H+ (R03869, EC 1.2.1.3). Catalysed by aldehyde dehydrogenase (NAD+): DEACI_0771.
  (S)-Methylmalonate semialdehyde <=> L-3-Aminoisobutanoate. L-3-Aminoisobutanoate + 2-Oxoglutarate <=> (S)-Methylmalonate semialdehyde + L-Glutamate (R04188, EC 2.6.1.22). Catalysed by 4-aminobutyrate aminotransferase / (S)-3-amino-2-methylpropionate transaminase / 5-aminovalerate transaminase: DEACI_1699, DEACI_3258, DEACI_4212.
  D-Phenylalanine <=> Phenylpyruvate. D-Phenylalanine + 2-Oxoglutarate <=> Phenylpyruvate + D-Glutamate (R01582, EC 2.6.1.21). Catalysed by D-alanine transaminase: DEACI_1706.
  Itaconate <=> Itaconyl-CoA. ATP + Itaconate + CoA <=> ADP + Orthophosphate + Itaconyl-CoA (R02404, EC 6.2.1.5). Catalysed by succinyl-CoA synthetase alpha subunit: DEACI_2110, DEACI_3092; succinyl-CoA synthetase beta subunit: DEACI_2109, DEACI_3094.
  Glycerone phosphate <=> Methylglyoxal. Glycerone phosphate <=> Methylglyoxal + Orthophosphate (R01016, EC 4.2.3.3). Catalysed by methylglyoxal synthase: DEACI_2852.
  D-Fructose 6-phosphate <=> D-Fructose 1,6-bisphosphate. Diphosphate + D-Fructose 6-phosphate <=> Orthophosphate + D-Fructose 1,6-bisphosphate (R00764, EC 2.7.1.90). Catalysed by ATP-dependent phosphofructokinase / diphosphate-dependent phosphofructokinase: DEACI_1407, DEACI_3086, DEACI_3873, DEACI_3899.
  D-Ribulose 5-phosphate <=> D-Ribulose. ATP + D-Ribulose <=> ADP + D-Ribulose 5-phosphate (R01526, EC 2.7.1.16). Catalysed by L-ribulokinase: DEACI_1452.
  GTP <=> Guanosine 3'-diphosphate 5'-triphosphate. ATP + GTP <=> AMP + Guanosine 3'-diphosphate 5'-triphosphate (R00429, EC 2.7.6.5). Catalysed by GTP diphosphokinase / guanosine-3',5'-bis(diphosphate) 3'-diphosphatase: DEACI_2374.
  Guanosine 3',5'-bis(diphosphate) <=> GDP. Guanosine 3',5'-bis(diphosphate) + H2O <=> GDP + Diphosphate (R00336, EC 3.1.7.2). Catalysed by GTP diphosphokinase / guanosine-3',5'-bis(diphosphate) 3'-diphosphatase: DEACI_2374.
  GDP <=> GTP. GTP + Pyruvate <=> GDP + Phosphoenolpyruvate (R00430, EC 2.7.1.40). Catalysed by pyruvate kinase: DEACI_2592.
  GTP <=> 3',5'-Cyclic GMP. GTP <=> 3',5'-Cyclic GMP + Diphosphate (R00434, EC 4.6.1.1). Catalysed by adenylate cyclase: DEACI_1735.
  Guanine <=> GMP. GMP + Diphosphate <=> Guanine + 5-Phospho-alpha-D-ribose 1-diphosphate (R01229, EC 2.4.2.8). Catalysed by hypoxanthine phosphoribosyltransferase: DEACI_1625.
  Xanthine <=> Xanthosine 5'-phosphate. Xanthosine 5'-phosphate + Diphosphate <=> Xanthine + 5-Phospho-alpha-D-ribose 1-diphosphate (R02142, EC 2.4.2.8). Catalysed by hypoxanthine phosphoribosyltransferase: DEACI_1625.
  Xanthosine 5'-phosphate <=> Xanthosine. Xanthosine 5'-phosphate + H2O <=> Xanthosine + Orthophosphate (R02719, EC 3.1.3.5). Catalysed by 5'/3'-nucleotidase: DEACI_1938; 2',3'-cyclic-nucleotide 2'-phosphodiesterase / 3'-nucleotidase / 5'-nucleotidase: DEACI_2151.
  Xanthosine <=> Xanthine. Xanthosine + Orthophosphate <=> Xanthine + alpha-D-Ribose 1-phosphate (R02297, EC 2.4.2.1). Catalysed by purine-nucleoside phosphorylase: DEACI_2761; purine-nucleoside phosphorylase: DEACI_2153.
  dGTP <=> dGMP. dGTP + H2O <=> dGMP + Diphosphate (R01855, EC 3.6.1.-). Catalysed by XTP/dITP diphosphohydrolase: DEACI_0113.
  dGTP <=> Deoxyguanosine. dGTP + H2O <=> Deoxyguanosine + Triphosphate (R01856, EC 3.1.5.1). Catalysed by dGTPase: DEACI_4285.
  Deoxyguanosine <=> dGMP. dGMP + H2O <=> Deoxyguanosine + Orthophosphate (R01968, EC 3.1.3.5). Catalysed by 5'/3'-nucleotidase: DEACI_1938; 2',3'-cyclic-nucleotide 2'-phosphodiesterase / 3'-nucleotidase / 5'-nucleotidase: DEACI_2151.
  Deoxyguanosine <=> Guanine. Deoxyguanosine + Orthophosphate <=> Guanine + 2-Deoxy-D-ribose 1-phosphate (R01969, EC 2.4.2.1). Catalysed by purine-nucleoside phosphorylase: DEACI_2761; purine-nucleoside phosphorylase: DEACI_2153.
  Tetrahydrofolate <=> Folinic acid. Folinic acid + L-Glutamate <=> Tetrahydrofolate + N-Formyl-L-glutamate (R03189, EC 2.1.2.5). Catalysed by glutamate formiminotransferase / 5-formyltetrahydrofolate cyclo-ligase: DEACI_0871.
  Folinic acid <=> 5,10-Methenyltetrahydrofolate. ATP + Folinic acid + H+ <=> ADP + Orthophosphate + 5,10-Methenyltetrahydrofolate (R02301, EC 6.3.3.2). Catalysed by glutamate formiminotransferase / 5-formyltetrahydrofolate cyclo-ligase: DEACI_0871; 5-formyltetrahydrofolate cyclo-ligase: DEACI_1373.
  Tetrahydrofolate <=> 10-Formyltetrahydrofolate. L-Methionyl-tRNA + 10-Formyltetrahydrofolate <=> Tetrahydrofolate + N-Formylmethionyl-tRNA (R03940, EC 2.1.2.9). Catalysed by methionyl-tRNA formyltransferase: DEACI_3440.
  Tetrahydrofolate <=> 5,10-Methenyltetrahydrofolate. 5'-Phosphoribosylglycinamide + 5,10-Methenyltetrahydrofolate + H2O <=> 5'-Phosphoribosyl-N-formylglycinamide + Tetrahydrofolate (R04326, EC 2.1.2.2). Catalysed by phosphoribosylglycinamide formyltransferase 1: DEACI_1635.
  L-Methionine <=> Methanethiol. O-Acetyl-L-homoserine + Methanethiol <=> L-Methionine + Acetate (R00651, EC 2.5.1.49). Catalysed by O-acetylhomoserine (thiol)-lyase: DEACI_1036.
  Hydrogen sulfide <=> Thiosulfate. Thiosulfate + Menaquinol <=> Sulfite + Hydrogen sulfide + Menaquinone (R10149, EC 1.8.5.5). Catalysed by thiosulfate reductase / polysulfide reductase chain A: DEACI_1081, DEACI_3149.
  Adenosine <=> Adenine. Adenosine + Orthophosphate <=> Adenine + alpha-D-Ribose 1-phosphate (R01561, EC 2.4.2.1). Catalysed by purine-nucleoside phosphorylase: DEACI_2761; purine-nucleoside phosphorylase: DEACI_2153; purine-nucleoside/S-methyl-5'-thioadenosine phosphorylase / adenosine deaminase: DEACI_3700.
  AMP <=> Adenine. AMP + Diphosphate <=> Adenine + 5-Phospho-alpha-D-ribose 1-diphosphate (R00190, EC 2.4.2.7). Catalysed by adenine phosphoribosyltransferase: DEACI_2373.
  ATP <=> 3',5'-Cyclic AMP. ATP <=> 3',5'-Cyclic AMP + Diphosphate (R00089, EC 4.6.1.1). Catalysed by adenylate cyclase: DEACI_1735.
  dATP <=> dADP. dATP + Pyruvate <=> dADP + Phosphoenolpyruvate (R01138, EC 2.7.1.40). Catalysed by pyruvate kinase: DEACI_2592.
  dADP <=> dAMP. ATP + dAMP <=> ADP + dADP (R01547, EC 2.7.4.3). Catalysed by adenylate kinase: DEACI_0814.
